Organism: Pseudomonas aeruginosa
Category: Metabolite Pathway / Metabolic
Propagated by homology from SMP0001358

Description
Phospholipids are membrane components in P. aeruginosa. All phospholipids contain sn-glycerol-3-phosphate esterified with fatty acids at the sn-1 and sn-2 positions. The reaction starts from a glycerone phosphate (dihydroxyacetone phosphate) produced in glycolysis. The glycerone phosphate is transformed into an sn-glycerol 3-phosphate (glycerol 3 phosphate) by NADPH-driven glycerol-3-phosphate dehydrogenase. sn-Glycerol 3-phosphate is transformed to a 1-acyl-sn-glycerol 3-phosphate (lysophosphatidic acid). This can be achieved by an sn-glycerol-3-phosphate acyltransferase that interacts either with a long-chain acyl-CoA or with an acyl-[acp]. The 1-acyl-sn-glycerol 3-phosphate is transformed into a 1,2-diacyl-sn-glycerol 3-phosphate (phosphatidic acid) through a 1-acylglycerol-3-phosphate O-acyltransferase. This compound is then converted into a CPD-diacylglycerol through a CTP phosphatidate cytididyltransferase. CPD-diacylglycerol can be transformed either into an L-1-phosphatidylserine or an L-1-phosphatidylglycerol-phosphate through a phosphatidylserine synthase or a phosphatidylglycerophosphate synthase, respectively. The L-1-phosphatidylserine transforms into L-1-phosphatidylethanolamine through a phosphatidylserine decarboxylase. On the other hand, L-1-phosphatidylglycerol-phosphate gets transformed into an L-1-phosphatidyl-glycerol through a phosphatidylglycerophosphatase. These 2 products combine to produce a cardiolipin and an ethanolamine. The L-1 phosphatidyl-glycerol can also interact with cardiolipin synthase resulting in a glycerol and a cardiolipin.

Proteins
Cardiolipin synthase A (clsA, B7V5T6); acyl-[acp]; Phosphatidylserine decarboxylase proenzyme (psd, A6VD70); Glycerol-3-phosphate acyltransferase (plsB, B7V2U0)

Metabolites
9,10-Methylenehexadecanoyl-CoA; CDP-DG(16:0/14:0); CDP-DG(16:0/17:0cycw7); CL(16:0/17:0cycw7/16:0/14:0); Carbon dioxide; Coenzyme A; Cytidine monophosphate; Cytidine triphosphate; Dihydroxyacetone phosphate; Ethanolamine; Glycerol; Glycerol 3-phosphate; Hydrogen Ion; L-Serine; LPA(16:0/0:0); NADP; NADPH; PA(16:0/17:0cycw7); PE(16:0/17:0cycw7); PG(16:0/14:0); PG(16:0/17:0cycw7); PGP(16:0/14:0); PS(16:0/17:0cycw7); Palmityl-CoA; Phosphate; Pyrophosphate; Water; a holo-[acyl-carrier protein]

Reactions
1. Dihydroxyacetone phosphate + Hydrogen Ion + NADPH => NADP + Glycerol 3-phosphate; catalysed by glycerol-3-phosphate dehydrogenase (aerobic); EC 1.1.1.94
2. CDP-DG(16:0/14:0) + Glycerol 3-phosphate => Cytidine monophosphate + PGP(16:0/14:0) + Hydrogen Ion; EC 2.7.8.5
3. Water + PGP(16:0/14:0) => PG(16:0/14:0) + Phosphate; catalysed by phosphatidylglycerophosphatase; EC 3.1.3.27
4. PG(16:0/14:0) + PG(16:0/17:0cycw7) => Glycerol + CL(16:0/17:0cycw7/16:0/14:0); catalysed by cardiolipin synthase (clsA); EC 2.7.8.-
5. acyl-[acp] + Glycerol 3-phosphate => a holo-[acyl-carrier protein] + LPA(16:0/0:0); catalysed by Glycerol-3-phosphate acyltransferase (plsB); EC 2.3.1.15
6. LPA(16:0/0:0) + 9,10-Methylenehexadecanoyl-CoA => Coenzyme A + PA(16:0/17:0cycw7)
7. Cytidine triphosphate + Hydrogen Ion + PA(16:0/17:0cycw7) => Pyrophosphate + CDP-DG(16:0/17:0cycw7)
8. L-Serine + CDP-DG(16:0/17:0cycw7) => Cytidine monophosphate + PS(16:0/17:0cycw7) + Hydrogen Ion
9. PS(16:0/17:0cycw7) + Hydrogen Ion => PE(16:0/17:0cycw7) + Carbon dioxide; catalysed by Phosphatidylserine decarboxylase proenzyme (psd)
10. PG(16:0/14:0) + PE(16:0/17:0cycw7) => Ethanolamine + CL(16:0/17:0cycw7/16:0/14:0)
11. LPA(16:0/0:0) + acyl-[acp] => a holo-[acyl-carrier protein] + PA(16:0/17:0cycw7); EC 2.3.1.51
12. Palmityl-CoA + Glycerol 3-phosphate => Coenzyme A + LPA(16:0/0:0); catalysed by Glycerol-3-phosphate acyltransferase (plsB)

Linked pathways
Glycolysis and Pyruvate Dehydrogenase (SMP0000807) via Dihydroxyacetone phosphate

References
PMID 17038190, PMID 28767643, PMID 8654980, PMID 10984043, PMID 19047519

Pathway: Phospholipid Biosynthesis CL(16:0/17:0cycw7/16:0/14:0) (SMP0121669, PW122977)